One subsystem of reduced_model_S35 (LewisLabUCSD/iCHO3K), a genome-scale metabolic model of an organism or community that the file does not name: 20 reactions and 7 genes.

reaction | equation | compartment | EC | gene rule | PMID
Sulfide:quinone oxidoreductase, mitochondrial | 2 H+ + ubiquinone-10 + reduced glutathione + hydrosulfide → ubiquinol-10 + s-sulfanylglutathione | mitochondrion | - | Sqor | -
Sulfide:quinone oxidoreductase, mitochondrial | ubiquinone-10 + hydrosulfide + hydrogen cyanide → ubiquinol-10 + thiocyanate | mitochondrion | - | Sqor | -
3,4 Hydroxyphenyl lactate formation | H+ + NADH + 3-(4-hydroxyphenyl)pyruvate → NAD+ + 3 4 hydroxyphenyl lactate c9h9o4 | mitochondrion | 1.1.1.222, 1.1.1.237 | Mdh2 | -
4-hydroxycinnamate formation | 3 4 hydroxyphenyl lactate c9h9o4 → h2o + 4-Coumarate | mitochondrion | 4.2.1.- | - | -
p-coumaroyl-CoA formation | CoA + atp c10h12n5o13p3 + 4-Coumarate → amp c10h12n5o7p + diphosphate + p coumaroyl coa c30h38n7o18p3s1 | mitochondrion | 6.2.1.12 | - | -
4-hydroxybenzoyl-CoA formation | h2o + CoA + NAD+ + p coumaroyl coa c30h38n7o18p3s1 → acetyl-coa + H+ + NADH + 4 hydroxybenoyl coa c28h36n7o18p3s | mitochondrion | - | - | -
4-hydroxybenzoate formation | h2o + 4 hydroxybenoyl coa c28h36n7o18p3s → CoA + H+ + 4-hydroxybenzoate | mitochondrion | 3.1.2.23 | - | -
Hydroxybenzoate Decaprenyltransferase | all trans decaprenyl diphosphate + 4-hydroxybenzoate → diphosphate + 3-decaprenyl-4-hydroxybenzoate | mitochondrion | 2.5.1.39 | Coq2 | -
Hydroxylation of 3-Decaprenyl-4-hydroxybenzoate (NADH) | H+ + NADH + o2 + 3-decaprenyl-4-hydroxybenzoate → h2o + NAD+ + 3-decaprenyl-4,5-dihdydroxybenzoate | mitochondrion | - | Coq6 | -
dihydroxydecaprenylbenzoate methyltransferase | s-adenosyl-l-methionine + 3-decaprenyl-4,5-dihdydroxybenzoate → H+ + s-adenosyl-l-homocysteine + 3-decaprenyl-4-hydroxy-5-methoxybenzoate | mitochondrion | - | Coq3 | -
3-Decaprenyl-4-hydroxy-5-methoxybenzoate decarboxylation | H+ + 3-decaprenyl-4-hydroxy-5-methoxybenzoate → co2 + 2-decaprenyl-6-methoxyphenol | mitochondrion | 4.1.1 | - | -
Ubiquinone biosynthesis monooxgenase COQ6 | o2 + 2-decaprenyl-6-methoxyphenol → h2o + 2-decaprenyl-6-methoxy-1,4-benzoquinone | mitochondrion | - | Coq6 | -
Ubiquinone biosynthesis methyltransferase COQ5 | s-adenosyl-l-methionine + 2-decaprenyl-6-methoxy-1,4-benzoquinone → H+ + s-adenosyl-l-homocysteine + 2-decaprenyl-3-methyl-6-methoxy-1,4-benzoquinone | mitochondrion | - | Coq5 | -
Ubiquinone biosynthesis COQ7 | H+ + o2 + NADPH + 2-decaprenyl-3-methyl-6-methoxy-1,4-benzoquinone → h2o + NADP+ + 2-decaprenyl-3-methyl-5-hydroxy-6-methoxy-1,4-benzoquinone | mitochondrion | - | Coq7 | -
methyltransferase COQ3 | s-adenosyl-l-methionine + 2-decaprenyl-3-methyl-5-hydroxy-6-methoxy-1,4-benzoquinone → H+ + ubiquinone-10 + s-adenosyl-l-homocysteine | mitochondrion | - | Coq3 | -
HMR 6907 | 3 H+ + o2 + NADPH + 2-decaprenyl-6-methoxyphenol → h2o + NADP+ + 2-methoxy-6-all trans-decaprenyl-2-methoxy-1,4-benzoquinol | mitochondrion | - | Coq6 | -
2-Methoxy-6-Polyprenyl-1, 4-Benzoquinol Methylase | s-adenosyl-l-methionine + 2-methoxy-6-all trans-decaprenyl-2-methoxy-1,4-benzoquinol → H+ + s-adenosyl-l-homocysteine + 6-methoxy-3-methyl-2-all-trans-decaprenyl-1,4-benzoquinol | mitochondrion | - | Coq5 | -
HMR 6909 | H+ + o2 + NADPH + 6-methoxy-3-methyl-2-all-trans-decaprenyl-1,4-benzoquinol → h2o + NADP+ + 3-demethylubiquinol-10 | mitochondrion | - | Coq7 | -
3-Demethylubiquinol 3-O-Methyltransferase | s-adenosyl-l-methionine + 3-demethylubiquinol-10 → 3 H+ + ubiquinol-10 + s-adenosyl-l-homocysteine | mitochondrion | - | Coq3 | -
Hydroxylation of 3-Decaprenyl-4-hydroxybenzoate (NADPH) | H+ + o2 + NADPH + 3-decaprenyl-4-hydroxybenzoate → h2o + NADP+ + 3-decaprenyl-4,5-dihdydroxybenzoate | mitochondrion | - | Coq6 | -

Subsystem: UBIQUINONE AND OTHER TERPENOID-QUINONE SYNTHESIS